One subsystem of fwgem Ectocarpus sp6 SP, a genome-scale metabolic model of Ectocarpus: 6 reactions and 8 genes.

reaction | equation | compartment | EC | gene rule | PMID
ATP:pyridoxal 5'-phosphotransferase | ATP + pyridoxine → H+ + ADP + pyridoxine 5'-phosphate | cytosol | - | Ecto_sp6_S_contig29_8595_1 | -
Pyridoxine 5-phosphate:oxygen oxidoreductase (deaminating) | dioxygen + pyridoxine 5'-phosphate → hydrogen peroxide + pyridoxal 5'-phosphate | cytosol | - | (Ecto_sp6_S_contig61_14929_1) or (Ecto_sp6_S_contig21_6628_1) or (Ecto_sp6_S_contig97_18730_1) or (Ecto_sp6_S_contig118_1876_1) or (Ecto_sp6_S_contig41_11983_1) or (Ecto_sp6_S_contig41_11983_1 and Ecto_sp6_S_contig61_14929_1) | -
ATP:pyridoxal 5'-phosphotransferase | ATP + pyridoxamine → H+ + ADP + pyridoxamine 5'-phosphate | cytosol | - | Ecto_sp6_S_contig29_8595_1 | -
Pyridoxamine-5'-phosphate:oxygen oxidoreductase (deaminating) | dioxygen + H2O + pyridoxamine 5'-phosphate → pyridoxal 5'-phosphate + ammonium + hydrogen peroxide | cytosol | - | (Ecto_sp6_S_contig61_14929_1) or (Ecto_sp6_S_contig21_6628_1) or (Ecto_sp6_S_contig97_18730_1) or (Ecto_sp6_S_contig118_1876_1) or (Ecto_sp6_S_contig41_11983_1) or (Ecto_sp6_S_contig41_11983_1 and Ecto_sp6_S_contig61_14929_1) | -
Pyridoxine:NADP+ 4-oxidoreductase | NADP+ + pyridoxine ⇌ H+ + NADPH + pyridoxal | cytosol | - | (Ecto_sp6_S_contig9_18177_1) or (Ecto_sp6_S_contig14_3580_1) | -
ATP:pyridoxal 5'-phosphotransferase | pyridoxal + ATP → pyridoxal 5'-phosphate + H+ + ADP | cytosol | - | Ecto_sp6_S_contig29_8595_1 | -

Genes: Ecto_sp6_S_contig61_14929_1, Ecto_sp6_S_contig21_6628_1, Ecto_sp6_S_contig97_18730_1, Ecto_sp6_S_contig118_1876_1, Ecto_sp6_S_contig41_11983_1, Ecto_sp6_S_contig29_8595_1, Ecto_sp6_S_contig9_18177_1, Ecto_sp6_S_contig14_3580_1

Subsystem: pyridoxal 5'-phosphate salvage I